One subsystem of No description (dengxiao01/model_contorl), a genome-scale metabolic model of Vibrio cholerae O1 biovar El Tor str. N16961: 3 reactions and 3 genes.
The model file names no subsystems; reactions are grouped by the subsystem or pathway that their identifiers have in BiGG, VMH, KEGG or MetaCyc, so a group may be only a fragment of its pathway.

1. mnxr145320, EC 1.1.1.86
   (2R,3R)-2,3-dihydroxy-3-methylpentanoate + NADP(+) <-> H(+) + (S)-2-ethyl-2-hydroxy-3-oxobutanoate + NADPH  (generic compartment 1)
   Genes: ilvC;VC_0162

2. mnxr188277, EC 2.3.3.13, 4.1.3.12
   acetyl-CoA + 3-methyl-2-oxobutanoate + H2O <-> H(+) + CoA + (2S)-2-isopropylmalate  (generic compartment 1)
   Genes: leuA;VC_2490

3. mnxr97358, EC 4.2.1.9
   3-methyl-2-oxobutanoate + H2O <-> (2R)-2,3-dihydroxy-3-methylbutanoate  (generic compartment 1)
   Genes: ilvD;VC_0028

Subsystem: Valine, leucine, and isoleucine metabolism